# Cardiolipin Biosynthesis CL(a-13:0/a-17:0/i-24:0/i-21:0)[rac] (SMP0419154)

Organism: Mus musculus
Category: Metabolite Pathway / Metabolic

## Description
Cardiolipin (CL) is an important component of the inner mitochondrial membrane where it constitutes about 20% of the total lipid composition. It is essential for the optimal function of numerous enzymes that are involved in mitochondrial energy metabolism (Wikipedia). Cardiolipin biosynthesis occurs mainly in the mitochondria, but there also exists an alternative synthesis route for CDP-diacylglycerol that takes place in the endoplasmic reticulum. This second route may supplement this pathway. All membrane-localized enzymes are coloured dark green in the image. First, dihydroxyacetone phosphate (or glycerone phosphate) from glycolysis is used by the cytosolic enzyme glycerol-3-phosphate dehydrogenase [NAD(+)] to synthesize sn-glycerol 3-phosphate. Second, the mitochondrial outer membrane enzyme glycerol-3-phosphate acyltransferase esterifies an acyl-group to the sn-1 position of sn-glycerol 3-phosphate to form 1-acyl-sn-glycerol 3-phosphate (lysophosphatidic acid or LPA). Third, the enzyme 1-acyl-sn-glycerol-3-phosphate acyltransferase converts LPA into phosphatidic acid (PA or 1,2-diacyl-sn-glycerol 3-phosphate) by esterifying an acyl-group to the sn-2 position of the glycerol backbone. PA is then transferred to the inner mitochondrial membrane to continue cardiolipin synthesis. Fourth, magnesium-dependent phosphatidate cytidylyltransferase catalyzes the conversion of PA into CDP-diacylglycerol. Fifth, CDP-diacylglycerol--glycerol-3-phosphate 3-phosphatidyltransferase synthesizes phosphatidylglycerophosphate (PGP). Sixth, phosphatidylglycerophosphatase and protein-tyrosine phosphatase dephosphorylates PGP to form phosphatidylglycerol (PG). Last, cardiolipin synthase catalyzes the synthesis of cardiolipin by transferring a phosphatidyl group from a second CDP-diacylglycerol to PG. It requires a divalent metal cation cofactor.

## Reactions among these elements
1. Dihydroxyacetone phosphate + NADH => Glycerol 3-phosphate + NAD; enzyme: Glycerol-3-phosphate dehydrogenase [NAD(+)], cytoplasmic (Gpd1)
2. Anteisotridecanoyl-CoA + Glycerol 3-phosphate => Coenzyme A + LysoPA(a-13:0/0:0); enzyme: Glycerol-3-phosphate acyltransferase
3. LysoPA(a-13:0/0:0) + Anteisoheptadecanoyl-CoA => PA(a-13:0/a-17:0) + Coenzyme A; enzyme: 1-Acyl-sn-glycerol-3-phosphate acyltransferase epsilon
4. Cytidine triphosphate + PA(a-13:0/a-17:0) => Pyrophosphate + CDP-DG(a-13:0/a-17:0); enzyme: Phosphatidate cytidylyltransferase 2
5. CDP-DG(a-13:0/a-17:0) + Glycerol 3-phosphate => PGP(a-13:0/a-17:0) + Cytidine monophosphate; enzyme: CDP-diacylglycerol--glycerol-3-phosphate 3-phosphatidyltransferase, mitochondrial

## Proteins
Glycerol-3-phosphate dehydrogenase [NAD(+)], cytoplasmic (Gpd1, P13707); Glycerol-3-phosphate dehydrogenase [NAD(+)], cytoplasmic (Gpd1, Q5DTS5); 1-Acyl-sn-glycerol-3-phosphate acyltransferase epsilon (Agpat5, Q9D1E8); 1-acyl-sn-glycerol-3-phosphate acyltransferase epsilon (Agpat5, Q8CGN6); Phosphatidate cytidylyltransferase 2 (Cds2, Q99L43); Phosphatidate cytidylyltransferase 2 (Cds2, Q6NSU1); CDP-diacylglycerol--glycerol-3-phosphate 3-phosphatidyltransferase, mitochondrial (Pgs1, Q8BHF7); CDP-diacylglycerol--glycerol-3-phosphate 3-phosphatidyltransferase, mitochondrial (Pgs1, Q8R4R7); Phosphatidylglycerophosphatase and protein-tyrosine phosphatase 1 (Ptpmt1, Q66GT5); Phosphatidylglycerophosphatase and protein-tyrosine phosphatase 1 (Ptpmt1, Q9D622); Glycerol-3-phosphate acyltransferase; Cardiolipin synthase

## Genes in the diagram
Gpam, Crls1

## Metabolites
Anteisoheptadecanoyl-CoA; Anteisotridecanoyl-CoA; CDP-DG(a-13:0/a-17:0); CDP-DG(i-24:0/i-21:0); Coenzyme A; Cytidine monophosphate; Cytidine triphosphate; Dihydroxyacetone phosphate; Glycerol 3-phosphate; Hydrogen Ion; LysoPA(a-13:0/0:0); NAD; NADH; PA(a-13:0/a-17:0); PG(16:0/16:0); PGP(a-13:0/a-17:0); Phosphate; Pyrophosphate; Water

## References
PMID 3027100, PMID 3755721, PMID 3015943, PMID 1721057, PMID 16682971, PMID 16141072